AGORA2 Streptococcus pneumoniae GA44194: Arginine and proline metabolism
Organism: Streptococcus pneumoniae GA44194
14 reactions and 10 genes.

- 5-Deoxyadenosine + H2O => 5-deoxyribose + Adenine in the cytosol. 5-deoxyadenosine nuclosidase, no gene assigned.
- S-Adenosyl-L-methionine + H+ => S-Adenosylmethioninamine + CO2 in the cytosol. Adenosylmethionine Decarboxylase (EC 4.1.1.50), no gene assigned.
- L-arginine + H2O => L-citrulline + Ammonium in the cytosol. Arginine deiminase (EC 3.5.3.6), encoded by SPAR80_RS13570.
- L-arginine + H+ => agmatinium(2+) + CO2 in the cytosol. arginine decarboxylase (EC 4.1.1.19), encoded by SPAR80_RS07535.
- agmatinium(2+) + H2O => N-Carbamoylputrescine + Ammonium in the cytosol. Agmantine deiminase (EC 3.5.3.12), encoded by SPAR80_RS07565.
- ATP + CO2 + Ammonium <=> ADP + Carbamoyl phosphate + 2 H+ in the cytosol. Carbamate kinase (EC 2.7.2.2), encoded by SPAR80_RS13580.
- 2-Oxoglutarate + erythro-4-hydroxy-L-glutamate(1-) => 4-hydroxy-2-oxoglutarate(2-) + L-glutamate in the cytosol. L-Erythro-4-Hydroxyglutamate:2-Oxoglutarate Aminotransferase (EC 2.6.1.1), encoded by SPAR80_RS10505.
- 4-hydroxy-2-oxoglutarate(2-) <=> glyoxylate + Pyruvate in the cytosol. 2-dehydro-3-deoxy-phosphogluconate aldolase (EC 4.1.2.14), encoded by SPAR80_RS04850 and SPAR80_RS04850.
- ATP + L-glutamate => ADP + L-Glutamate 5-phosphate in the cytosol. glutamate 5-kinase (EC 2.7.2.11), encoded by 760821.3.873.peg.
- L-Glutamate 5-phosphate + H+ + NADPH <=> L-Glutamate 5-semialdehyde + NADP+ + phosphate in the cytosol. Glutamate-5-semialdehyde dehydrogenase, reversible (EC 1.2.1.41), encoded by 760821.3.874.peg.
- 5-Methylthioadenosine + H2O => 5-Methylthio-D-ribose + Adenine in the cytosol. methylthioadenosine nucleosidase (EC 3.2.2.16), encoded by SPAR80_RS07890 and SPAR80_RS07890.
- 2-Oxoglutarate + Ornithine => L-Glutamate 5-semialdehyde + L-glutamate in the cytosol. ornithine transaminase (EC 2.6.1.13), no gene assigned.
- NADP+ + L-proline <=> 1-Pyrroline-5-carboxylate + 2 H+ + NADPH in the cytosol. L-ProlineNADP+ 5-oxidoreductase (EC 1.5.1.2), encoded by SPAR80_RS07625.
- NAD+ + L-proline => 1-Pyrroline-5-carboxylate + 2 H+ + NADH in the cytosol. L-ProlineNAD+ 5-Oxidoreductase (EC 1.5.1.2, 1.5.99.8), encoded by SPAR80_RS07625.